Pathway: Efferocytosis - Helicobacter pylori F30
KEGG pathway hpf04148
Organism: Helicobacter pylori F30 (Prokaryotes > Bacteria > Campylobacterota > Helicobacter)
Derived from the reference map by orthology, which does not show that the pathway is active here.
Class: Cellular Processes > Transport and catabolism

Genes:
- petA (HPF30_1443): ubiquinol cytochrome c oxidoreductase, Rieske 2Fe-2S subunit [K00411; EC 7.1.1.8]
- rocF (HPF30_1411): arginase [K01476; EC 3.5.3.1]
